# Benzoate degradation - Salmonella enterica subsp. enterica serovar Typhimurium LT2
KEGG pathway stm00362
Organism: Salmonella enterica subsp. enterica serovar Typhimurium LT2 (Prokaryotes > Bacteria > Enterobacteria > Salmonella)
Derived from the reference map by orthology, which does not show that the pathway is active here.
Class: Metabolism > Xenobiotics biodegradation and metabolism

Reactions:
* Cyclohexane-1-carboxylate => trans-4-Hydroxycyclohexanecarboxylate. Cyclohexane-1-carboxylate + 2 Reduced ferredoxin + Oxygen + 2 H+ <=> trans-4-Hydroxycyclohexanecarboxylate + 2 Oxidized ferredoxin + H2O (R13327, EC 1.14.15.40). Catalysed by ferredoxin, 2Fe-2S: fdx (STM2538).
* 3-Oxoadipyl-CoA => Succinyl-CoA + Acetyl-CoA. Succinyl-CoA + Acetyl-CoA <=> CoA + 3-Oxoadipyl-CoA (R00829, EC 2.3.1.16). Catalysed by acetyl-CoA acyltransferase: fadA (STM3982), yfcY (STM2389).
* 3-Hydroxypimeloyl-CoA => 3-Oxopimeloyl-CoA. 3-Hydroxypimeloyl-CoA + NAD+ <=> 3-Oxopimeloyl-CoA + NADH + H+ (R05305, EC 1.1.1.35). Catalysed by 3-hydroxyacyl-CoA dehydrogenase / enoyl-CoA hydratase / 3-hydroxybutyryl-CoA epimerase: yfcX (STM2388); 3-hydroxyacyl-CoA dehydrogenase / enoyl-CoA hydratase / 3-hydroxybutyryl-CoA epimerase / enoyl-CoA isomerase: fadB (STM3983).
* 3-Oxopimeloyl-CoA => Glutaryl-CoA. 3-Oxopimeloyl-CoA + CoA <=> Glutaryl-CoA + Acetyl-CoA (R05586, EC 2.3.1.16). Catalysed by acetyl-CoA acyltransferase: fadA, yfcY.
* Crotonoyl-CoA => (S)-3-Hydroxybutanoyl-CoA. (S)-3-Hydroxybutanoyl-CoA <=> Crotonoyl-CoA + H2O (R03026, EC 4.2.1.17). Catalysed by 3-hydroxyacyl-CoA dehydrogenase / enoyl-CoA hydratase / 3-hydroxybutyryl-CoA epimerase: yfcX; 3-hydroxyacyl-CoA dehydrogenase / enoyl-CoA hydratase / 3-hydroxybutyryl-CoA epimerase / enoyl-CoA isomerase: fadB.
* Acetoacetyl-CoA => Acetyl-CoA. 2 Acetyl-CoA <=> CoA + Acetoacetyl-CoA (R00238, EC 2.3.1.16, 2.3.1.9). Catalysed by acetyl-CoA C-acetyltransferase: yqeF (STM3019); acetyl-CoA acyltransferase: fadA, yfcY.
* Glutaconyl-1-CoA => Crotonoyl-CoA. Glutaconyl-1-CoA <=> Crotonoyl-CoA + CO2 (R03028, EC 1.3.8.6, 7.2.4.5). Catalysed by carboxybiotin decarboxylase: STM0054, dcoB (STM0768), oadB (STM3351).
* 3-Hydroxybenzoate => 2,5-Dihydroxybenzoate. 3-Hydroxybenzoate + Oxygen + NADH + H+ <=> 2,5-Dihydroxybenzoate + NAD+ + H2O (R02589, EC 1.14.13.24). Catalysed by 3-hydroxybenzoate 6-monooxygenase: STM2175.

Compounds on the reference map, across all species:
Pyruvate; Acetyl-CoA; Oxaloacetate; Acetaldehyde; Catechol; Succinyl-CoA; Phenol; 4-Hydroxybenzoate; Benzoate; 2,3-Dihydroxybenzoate; 3,4-Dihydroxybenzoate; Acetoacetyl-CoA; Benzoyl-CoA; Glutaryl-CoA; Hydroquinone; 3-Hydroxybenzoate; 2-Hydroxy-2,4-pentadienoate; 2,5-Dihydroxybenzoate; 2-Hydroxymuconate semialdehyde; 3-Oxoadipate; Crotonoyl-CoA; Pimeloyl-CoA; (S)-3-Hydroxybutanoyl-CoA; 3-Carboxy-cis,cis-muconate; 2-Carboxy-2,5-dihydro-5-oxofuran-2-acetate; Benzene; Resorcinol; 2-Maleylacetate; 3-Oxoadipyl-CoA; Glutaconyl-1-CoA; cis,cis-Muconate; 2-Hydroxymuconate; 4-Methoxybenzoate; Benzene-1,2,4-triol; 4-Hydroxybenzoyl-CoA; gamma-Oxalocrotonate; 2-Oxo-2,3-dihydrofuran-5-acetate; 4-Hydroxy-2-oxopentanoate; 2-Pyrone-4,6-dicarboxylate; 3-Hydroxy-cis,cis-muconate; 4-Oxocyclohexanecarboxylate; cis-1,2-Dihydrobenzene-1,2-diol; 4-Carboxy-4-hydroxy-2-oxoadipate; (1E,3E)-4-Hydroxybuta-1,3-diene-1,2,4-tricarboxylate; trans-4-Hydroxycyclohexanecarboxylate; (1E)-4-Oxobut-1-ene-1,2,4-tricarboxylate; 3-Carboxy-2-hydroxymuconate semialdehyde; 4-Carboxy-2-hydroxymuconate semialdehyde; 3-Carboxy-2,5-dihydro-5-oxofuran-2-acetate; 2-Hydroxy-2-hydropyrone-4,6-dicarboxylate; Parapyruvate; 4-Methylene-2-oxoglutarate; (1R,6S)-1,6-Dihydroxycyclohexa-2,4-diene-1-carboxylate; Cyclohexa-1,5-diene-1-carbonyl-CoA; 2-Aminobenzenesulfonate; 3-Sulfocatechol; 3-Hydroxypimeloyl-CoA; 3-Oxopimeloyl-CoA; 6-Carboxyhex-2-enoyl-CoA; 6-Hydroxycyclohex-1-ene-1-carbonyl-CoA; Cyclohexa-2,5-diene-1-carbonyl-CoA; Cyclohexa-1,4-diene-1-carbonyl-CoA; Cyclohex-1-ene-1-carbonyl-CoA; 2-Hydroxycyclohexane-1-carbonyl-CoA; 2-Oxocyclohexane-1-carbonyl-CoA; 6-Oxocyclohex-1-ene-1-carbonyl-CoA; Cyclohexane-1-carboxylate; Cyclohexane-1-carbonyl-CoA; 5-Carboxy-2-pentenoyl-CoA; (S)-5-Oxo-2,5-dihydrofuran-2-acetate; 3,4-Didehydroadipyl-CoA; 3,4-Didehydroadipyl-CoA semialdehyde; 2,3-Epoxy-2,3-dihydrobenzoyl-CoA; 2,6-Dihydroxybenzoate; cis-4-Hydroxycyclohexane-1-carboxylate; 4-Oxocyclohex-2-ene-1-carboxylate; 4-Oxocyclohex-2,5-dienecarboxylate

Related pathways:
* Glycolysis / Gluconeogenesis; Citrate cycle (TCA cycle); Tyrosine metabolism; Phenylalanine metabolism; Chlorocyclohexane and chlorobenzene degradation; Aminobenzoate degradation; Folate biosynthesis
